Calvin-Benson cycle, glycolysis in Arabidopsis thaliana
Subsystem of Arnold2014_WT_cold_Loopless_100220 (HAHerrmann/FluxSamplingCol0Fum2), a genome-scale metabolic model of Arabidopsis thaliana. It holds 4 reactions and 13 genes.

reaction | equation | compartment | EC | gene rule | PMID
PGAK_h: PGA kinase | ATP + 3-Phosphoglycerate <-> ADP + 3-Phospho-D-glyceroyl phosphate | chloroplast | 2.7.2.3 | PGK1 or AT1G56190 | -
TPI_h: TP isomerase | Glyceraldehyde 3-phosphate <-> Dihydroxyacetone phosphate | chloroplast | 5.3.1.1 | 2*(TPI or TIM) | -
FBPA_h: FBP aldolase | Glyceraldehyde 3-phosphate + Dihydroxyacetone phosphate <-> Fructose 1,6-bisphosphate | chloroplast | 4.1.2.13 | 4*(PDE345 or FBA5 or FBA8 or FBA2 or FBA4 or FBA1) | -
FBPase_h | Fructose 1,6-bisphosphate + H2O, water -> Orthophosphate + Fructose 6-phosphate | chloroplast | 3.1.3.11 | 4*(HCEF1) | -

Genes: PGK1, AT1G56190, 2*, TPI, TIM, 4*, PDE345, FBA5, FBA8, FBA2, FBA4, FBA1, HCEF1